Pathway: Other glycan degradation - Vibrio cholerae O1 El Tor FJ147
KEGG pathway vcf00511
Organism: Vibrio cholerae O1 El Tor FJ147 (Prokaryotes > Bacteria > other Gammaproteobacteria > Vibrio)
Derived from the reference map by orthology, which does not show that the pathway is active here.
Class: Metabolism > Glycan biosynthesis and metabolism

[Genes]
* lacZ (IR04_16795): beta-D-galactosidase [K01190; EC 3.2.1.23]
* IR04_08015: beta-hexosaminidase [K12373; EC 3.2.1.52]
* IR04_16240: beta-N-acetylhexosaminidase [K12373; EC 3.2.1.52]
